Phospholipid Biosynthesis CL(14:1(9Z)/16:0/16:0/18:0) (PW760255)

Organism: Escherichia coli
Category: Metabolic

Summary:
Phospholipids are membrane components in E. coli. The major phospholipids of E. coli are phosphatidylethanolamine, phosphatidylglycerol and cardiolipin. All phospholipids contain sn-glycerol-3-phosphate esterified with fatty acids at the sn-1 and sn-2 positions. The reaction starts from a glycerone phosphate (dihydroxyacetone phosphate) produced in glycolysis. The glycerone phosphate is transformed to a sn-glycerol 3-phosphate (glycerol 3 phosphate) by NADPH driven glycerol-3-phosphate dehydrogenase. Sn-glycerol 3-phosphate is transformed to a 1-acyl-sn-glycerol 3-phosphate(1-oleyl-2-lyso-phosphatidate , 1-palmitoylglycerol 3-phosphate , 1-stearoyl-sn-glycerol 3-phosphate). This can be achieve by a sn-glycerol-3-phosphate 1-0-acyltransferase that interacts either with a long-chain acyl-CoA or with an acyl-[acp]. The 1-acyl-sn-glycerol 3-phosphate is transformed into a 1,2-diacyl-sn-glycerol 3-phosphate through a 1-acylglycerol-3-phosphate O-acyltransferase. This compound is then converted into a CPD-diacylglycerol through a CTP (phosphatidate cytididyltransferase. CPD-diacylglycerol can be transformed either to a L-1-phosphatidylserine or a L-1-phosphatidylglycerol-phosphate through a phosphatidylserine synthase or a phosphatidylglycerophosphate synthase respectively. The L-1-phosphatidylserine transforms into L-1-phosphatidylethanolamine through a phosphatidylserine decarboxylase, o the other hand L-1-phosphatidylglycerol-phosphate gets transformed into a L-1-phosphatidyl-glycerol through a phosphatidylglycerophosphatase. These 2 products combines produce a cardiolipin and a ethanolamine. The L-1 phosphatidyl-glycerol can also interact with cardiolipin synthase resulting in a glycerol and a cardiolipin.

Reactions among these elements:
1. Dihydroxyacetone phosphate + Hydrogen Ion + NADPH => NADP + Glycerol 3-phosphate; enzyme: glycerol-3-phosphate dehydrogenase (aerobic) (gpsA)
2. CDP-DG(14:1(9Z)/16:0) + Glycerol 3-phosphate => PGP(14:1(9Z)/16:0) + Hydrogen Ion + Cytidine monophosphate; enzyme: CDP-diacylglycerol--glycerol-3-phosphate 3-phosphatidyltransferase

Proteins:
Glycerol-3-phosphate dehydrogenase [NAD(P)+] (gpsA, P0A6S7); Glycerol-3-phosphate acyltransferase (plsB, P0A7A7); 1-acyl-sn-glycerol-3-phosphate acyltransferase (plsC, P26647); Phosphatidate cytidylyltransferase (cdsA, P0ABG1); CDP-diacylglycerol--serine O-phosphatidyltransferase (pssA, P23830); Phosphatidylserine decarboxylase proenzyme (psd, P0A8K1); CDP-diacylglycerol--glycerol-3-phosphate 3-phosphatidyltransferase (pgsA, P0ABF8); Phosphatidylglycerophosphatase B (pgpB, P0A924); Phosphatidylglycerophosphatase A (pgpA, P18200); Cardiolipin synthase C (clsC, P75919)

Metabolites:
CDP-DG(14:1(9Z)/16:0); Cytidine monophosphate; Cytidine triphosphate; DG(14:1(9Z)/16:0/0:0); Dihydroxyacetone phosphate; Ethanolamine; Glycerol 3-phosphate; L-Serine; LysoPA(14:1(9Z)/0:0); NADP; NADPH; PE(14:1(9Z)/16:0); PG(14:1(9Z)/16:0); PGP(14:1(9Z)/16:0); PS(14:1(9Z)/16:0)

References:
PMID 26443744